One subsystem of v4.1.2 (Halion1/dFBA-Y.lipo), a genome-scale metabolic model of Yarrowia lipolytica: 36 reactions and 35 genes.

- ATP + L-alanine + tRNA(Ala) => AMP + diphosphate + Ala-tRNA(Ala) in the cytoplasm. alanyl-tRNA synthetase (EC 6.1.1.7), encoded by YALI0B04180g. PMID 7761427. Reaction included due to bidirectional BLAST with S. cerevisiae gene, added by getModelFromHomology
- 4-guanidinobutanamide + H2O => 4-guanidinobutanoic acid + ammonium in the cytoplasm. amidase (EC 6.3.5.7), encoded by YALI0F23441g. Reaction included due to orthology and bidirectional BLAST with S. cerevisiae gene, added by getModelFromHomology
- ATP + L-arginine + tRNA(Arg) => AMP + Arg-tRNA(Arg) + diphosphate in the cytoplasm. arginyl-tRNA synthetase (EC 6.1.1.19), encoded by YALI0E17985g. Reaction included due to orthology and bidirectional BLAST with S. cerevisiae gene, added by getModelFromHomology
- ATP + L-arginine + tRNA(Arg), mitchondrial => AMP + Arg-tRNA(Arg) + diphosphate in the mitochondrion. arginyl-tRNA synthetase (EC 6.1.1.19), encoded by YALI0E17985g. Reaction included due to orthology and bidirectional BLAST with S. cerevisiae gene, added by getModelFromHomology
- ATP + L-asparagine + tRNA(Asn) => AMP + Asn-tRNA(Asn) + diphosphate in the cytoplasm. Asparaginyl-tRNA synthetase (EC 6.1.1.22), encoded by YALI0E05005g. PMID 9605503. Reaction included due to orthology and bidirectional BLAST with S. cerevisiae gene, added by getModelFromHomology
- ATP + L-asparagine + tRNA(Asn), mitchondrial => AMP + diphosphate + Asn-tRNA(Asn) in the mitochondrion. asparaginyl-tRNA synthetase, miotchondrial (EC 6.1.1.22), encoded by YALI0E04939g. PMID 9605503. Reaction included due to bidirectional BLAST with S. cerevisiae gene, added by getModelFromHomology
- ATP + L-aspartate + tRNA(Asp) => AMP + Asp-tRNA(Asp) + diphosphate in the cytoplasm. Aspartyl-tRNA synthetase (EC 6.1.1.12), encoded by YALI0D22264g. PMID 3902099. Reaction included due to orthology and bidirectional BLAST with S. cerevisiae gene, added by getModelFromHomology
- ATP + L-aspartate + tRNA(Asp), mitchondrial => AMP + Asp-tRNA(Asp) + diphosphate in the mitochondrion. Aspartyl-tRNA synthetase (EC 6.1.1.12), encoded by YALI0F26433g. PMID 2668951. Reaction included due to orthology and bidirectional BLAST with S. cerevisiae gene, added by getModelFromHomology
- ATP + L-cysteine + tRNA(Cys) => AMP + Cys-tRNA(Cys) + diphosphate in the cytoplasm. cysteinyl-tRNA synthetase (EC 6.1.1.16), encoded by YALI0D15268g. PMID 9523015. Reaction included due to orthology and bidirectional BLAST with S. cerevisiae gene, added by getModelFromHomology
- ATP + L-glutamine + tRNA(Gln) => AMP + diphosphate + Gln-tRNA(Gln) in the cytoplasm. glutaminyl-tRNA synthetase (EC 6.1.1.18), encoded by YALI0C03674g. PMID 2991203. Reaction included due to orthology and bidirectional BLAST with S. cerevisiae gene, added by getModelFromHomology
- ATP + L-glutamate + tRNA(Glu) => AMP + diphosphate + Glu-tRNA(Glu) in the cytoplasm. glutamyl-tRNA synthetase (EC 6.1.1.17), encoded by YALI0E28468g. Reaction included due to orthology and bidirectional BLAST with S. cerevisiae gene, added by getModelFromHomology
- ATP + L-glutamate + tRNA(Glu), mitchondrial => AMP + diphosphate + Glu-tRNA(Glu) in the mitochondrion. glutamyl-tRNA synthetase (EC 6.1.1.17), encoded by YALI0E17919g. PMID 7607232. Reaction included due to orthology and bidirectional BLAST with S. cerevisiae gene, added by getModelFromHomology
- ATP + L-glycine + tRNA(Gly) => AMP + diphosphate + Gly-tRNA(Gly) in the cytoplasm. glycyl-tRNA synthetase (EC 6.1.1.14), encoded by YALI0E14597g. PMID 10874035. Reaction included due to bidirectional BLAST with S. cerevisiae gene, added by getModelFromHomology
- ATP + L-histidine + tRNA(His) => AMP + diphosphate + His-tRNA(His) in the cytoplasm. histidyl-tRNA synthetase (EC 6.1.1.21), encoded by YALI0E13123g. PMID 1459448. Reaction included due to orthology and bidirectional BLAST with S. cerevisiae gene, added by getModelFromHomology
- ATP + L-histidine + tRNA(His), mitchondrial => AMP + diphosphate + His-tRNA(His) in the mitochondrion. histidyl-tRNA synthetase (EC 6.1.1.21), encoded by YALI0E13123g. PMID 1459448. Reaction included due to orthology and bidirectional BLAST with S. cerevisiae gene, added by getModelFromHomology
- ATP + L-isoleucine + tRNA(Ile) => AMP + diphosphate + Ile-tRNA(Ile) in the cytoplasm. isoleucyl-tRNA synthetase (EC 6.1.1.5), encoded by YALI0A00264g. PMID 7619074. Reaction included due to orthology and bidirectional BLAST with S. cerevisiae gene, added by getModelFromHomology
- ATP + L-isoleucine + tRNA(Ile), mitchondrial => AMP + diphosphate + Ile-tRNA(Ile) in the mitochondrion. isoleucyl-tRNA synthetase (EC 6.1.1.5), encoded by YALI0C10780g. PMID 7607232. Reaction included due to orthology and bidirectional BLAST with S. cerevisiae gene, added by getModelFromHomology
- ATP + L-leucine + tRNA(Leu) => AMP + diphosphate + Leu-tRNA(Leu) in the cytoplasm. leucyl-tRNA synthetase (EC 6.1.1.4), encoded by YALI0E24607g. PMID 9742237. Reaction included due to orthology and bidirectional BLAST with S. cerevisiae gene, added by getModelFromHomology
- ATP + L-leucine + tRNA(Leu), mitchondrial => AMP + diphosphate + Leu-tRNA(Leu) in the mitochondrion. leucyl-tRNA synthetase (EC 6.1.1.4), encoded by YALI0F02299g. PMID 1990003. Reaction included due to orthology and bidirectional BLAST with S. cerevisiae gene, added by getModelFromHomology
- ATP + L-lysine + tRNA(Lys) => AMP + diphosphate + Lys-tRNA(Lys) in the cytoplasm. lysyl-tRNA synthetase (EC 6.1.1.6), encoded by YALI0F16291g. PMID 2903861. Reaction included due to orthology and bidirectional BLAST with S. cerevisiae gene, added by getModelFromHomology
- ATP + L-lysine + tRNA(Lys), mitchondrial => AMP + diphosphate + Lys-tRNA(Lys) in the mitochondrion. lysyl-tRNA synthetase (EC 6.1.1.6), encoded by YALI0D23639g. PMID 2016746. Reaction included due to orthology with S. cerevisiae gene, added by getModelFromHomology
- ATP + L-methionine + tRNA(Met) => AMP + diphosphate + Met-tRNA(Met) in the cytoplasm. methionyl-tRNA synthetase (EC 6.1.1.10), encoded by YALI0F29843g. PMID 6304034. Reaction included due to orthology and bidirectional BLAST with S. cerevisiae gene, added by getModelFromHomology
- ATP + L-methionine + tRNA(Met), mitchondrial => AMP + diphosphate + Met-tRNA(Met) in the mitochondrion. methionyl-tRNA synthetase (EC 6.1.1.10), encoded by YALI0D03619g. PMID 2645139. Reaction included due to orthology and bidirectional BLAST with S. cerevisiae gene, added by getModelFromHomology
- 10-formyl-THF + Met-tRNA(Met) => fMet-tRNA(fMet) + H+ + THF in the mitochondrion. methionyl-tRNA formyltransferase (EC 2.1.2.9), encoded by YALI0F06820g. Reaction included due to orthology with S. cerevisiae gene, added by getModelFromHomology
- ATP + L-phenylalanine + tRNA(Phe) => AMP + diphosphate + Phe-tRNA(Phe) in the cytoplasm. phenylalanyl-tRNA synthetase (EC 6.1.1.20), encoded by YALI0D16643g and YALI0E22979g. PMID 3049607. Reaction included due to bidirectional BLAST with S. cerevisiae gene, added by getModelFromHomology
- ATP + L-phenylalanine + tRNA(Phe), mitchondrial => AMP + diphosphate + Phe-tRNA(Phe) in the mitochondrion. phenylalanyl-tRNA synthetase (EC 6.1.1.20), encoded by YALI0C18535g. PMID 3029120. Reaction included due to orthology and bidirectional BLAST with S. cerevisiae gene, added by getModelFromHomology
- ATP + L-proline + tRNA(Pro) => AMP + diphosphate + H+ + Pro-tRNA(Pro) in the cytoplasm. prolyl-tRNA synthetase (EC 6.1.1.15), encoded by YALI0E05027g. Reaction included due to orthology and bidirectional BLAST with S. cerevisiae gene, added by getModelFromHomology
- ATP + L-serine + tRNA(Ser) => AMP + diphosphate + Ser-tRNA(Ser) in the cytoplasm. seryl-tRNA synthetase (EC 6.1.1.11), encoded by YALI0B05918g or YALI0F02629g. PMID 3031581. Reaction included due to orthology and bidirectional BLAST with S. cerevisiae gene, added by getModelFromHomology
- ATP + L-threonine + tRNA(Thr) => AMP + diphosphate + Thr-tRNA(Thr) in the cytoplasm. threonyl-tRNA synthetase (EC 6.1.1.3), encoded by YALI0A09427g or YALI0F11231g. PMID 2995918.
- ATP + L-threonine + tRNA(Thr), mitchondrial => AMP + diphosphate + Thr-tRNA(Thr) in the mitochondrion. threonyl-tRNA synthetase (EC 6.1.1.3), encoded by YALI0A09427g or YALI0F11231g. PMID 2999113.
- ATP + L-tryptophan + tRNA(Trp) => AMP + diphosphate + Trp-tRNA(Trp) in the cytoplasm. tryptophanyl-tRNA synthetase (EC 6.1.1.2), encoded by YALI0B08943g. PMID 9046085. Reaction included due to orthology and bidirectional BLAST with S. cerevisiae gene, added by getModelFromHomology
- ATP + L-tryptophan + tRNA(Trp), mitchondrial => AMP + diphosphate + Trp-tRNA(Trp) in the mitochondrion. tryptophanyl-tRNA synthetase (EC 6.1.1.2), encoded by YALI0C18425g. PMID 2999114. Reaction included due to orthology and bidirectional BLAST with S. cerevisiae gene, added by getModelFromHomology
- ATP + L-tyrosine + tRNA(Tyr) => AMP + diphosphate + Tyr-tRNA(Tyr) in the cytoplasm. tyrosyl-tRNA synthetase (EC 6.1.1.1), encoded by YALI0C15224g. PMID 8509419. Reaction included due to orthology and bidirectional BLAST with S. cerevisiae gene, added by getModelFromHomology
- ATP + L-tyrosine + tRNA(Tyr), mitchondrial => AMP + diphosphate + Tyr-tRNA(Tyr) in the mitochondrion. tyrosyl-tRNA synthetase (EC 6.1.1.1), encoded by YALI0E29139g. PMID 3315228. Reaction included due to orthology with S. cerevisiae gene, added by getModelFromHomology
- ATP + L-valine + tRNA(Val) => AMP + diphosphate + Val-tRNA(Val) in the cytoplasm. valyl-tRNA synthetase (EC 6.1.1.9), encoded by YALI0F20218g. PMID 3294828. Reaction included due to orthology and bidirectional BLAST with S. cerevisiae gene, added by getModelFromHomology
- ATP + L-valine + tRNA(Val), mitchondrial => AMP + diphosphate + Val-tRNA(Val) in the mitochondrion. valyl-tRNA synthetase (EC 6.1.1.9), encoded by YALI0F20218g. PMID 3294828. Reaction included due to orthology and bidirectional BLAST with S. cerevisiae gene, added by getModelFromHomology

Subsystem: Aminoacyl-tRNA biosynthesis